Transport, Outer Membrane Porin in an organism or community that the file does not name
Subsystem of lane122s000516_shovill (franciscozorrilla/soil_auxo), a genome-scale metabolic model of an organism or community that the file does not name. It holds 73 reactions and 1 gene.
The model file names no subsystems; reactions are grouped by the subsystem or pathway that their identifiers have in BiGG, VMH, KEGG or MetaCyc, so a group may be only a fragment of its pathway.

1. 23cAMP transport via diffusion (extracellular to periplasm) (23CAMPtex)
   2',3'-Cyclic AMP [extracellular space] <-> 2',3'-Cyclic AMP [periplasm]

2. 23cCMP transport via diffusion (extracellular to periplasm) (23CCMPtex)
   2',3'-Cyclic CMP [extracellular space] <-> 2',3'-Cyclic CMP [periplasm]

3. 23cGMP transport via diffusion (extracellular to periplasm) (23CGMPtex)
   2',3'-Cyclic GMP [extracellular space] <-> 2',3'-Cyclic GMP [periplasm]

4. 23cUMP transport via diffusion (extracellular to periplasm) (23CUMPtex)
   2',3'-Cyclic UMP [extracellular space] <-> 2',3'-Cyclic UMP [periplasm]

5. 4-aminobutyrate transport via diffusion (extracellular to periplasm) (ABUTtex)
   4-Aminobutanoate [extracellular space] <-> 4-Aminobutanoate [periplasm]

6. Acetate transport via diffusion (extracellular to periplasm) (ACtex)
   Acetate [extracellular space] <-> Acetate [periplasm]
   Genes: contig00010_101

7. Adenine transport via diffusion (extracellular to periplasm) (ADEtex)
   Adenine [extracellular space] <-> Adenine [periplasm]

8. L-alanine transport via diffusion (extracellular to periplasm) (ALAtex)
   L-Alanine [extracellular space] <-> L-Alanine [periplasm]

9. GlcNAc-anhMurNAc transport via diffusion (extracellular to periplasm) (ANHGMtex)
   N-Acetyl-D-glucosamine(anhydrous)N-Acetylmuramic acid [extracellular space] <-> N-Acetyl-D-glucosamine(anhydrous)N-Acetylmuramic acid [periplasm]

10. L-arginine transport via diffusion (extracellular to periplasm) (ARGtex)
   L-Arginine [extracellular space] <-> L-Arginine [periplasm]

11. L-aspartate transport via diffusion (extracellular to periplasm) (ASPtex)
   L-Aspartate [extracellular space] <-> L-Aspartate [periplasm]

12. Beta-alanine transport via diffusion (extracellular to periplasm) (BALAtex)
   Beta-Alanine [extracellular space] <-> Beta-Alanine [periplasm]

13. Butyrate transport via diffusion (extracellular to periplasm) (BUTtex)
   Butyrate (n-C4:0) [extracellular space] <-> Butyrate (n-C4:0) [periplasm]
   Genes: contig00010_101

14. Calcium (Ca+2) transport via diffusion (extracellular to periplasm) (CA2tex), EC 3.6.3.8
   Calcium [extracellular space] <-> Calcium [periplasm]
   Genes: contig00010_101

15. Cadmium (Cd+2) transport via diffusion (extracellular to periplasm) (CD2tex)
   Cadmium [extracellular space] <-> Cadmium [periplasm]
   Genes: contig00010_101

16. L-Cysteinylglycine transport via diffusion (extracellular to periplasm) (CGLYtex)
   Cys Gly [extracellular space] <-> Cys Gly [periplasm]

17. Chloride (Cl-1) transport via diffusion (extracellular to periplasm) (CLtex)
   Chloride [extracellular space] <-> Chloride [periplasm]
   Genes: contig00010_101

18. CO2 transport via diffusion (extracellular to periplasm) (CO2tex)
   CO2 [extracellular space] <-> CO2 [periplasm]
   Genes: contig00010_101 (can also be spontaneous)

19. Cobalt (Co+2) transport via diffusion (extracellular to periplasm) (COBALT2tex)
   Co2+ [extracellular space] <-> Co2+ [periplasm]
   Genes: contig00010_101

20. Copper (Cu+2) transport via diffusion (extracellular to periplasm) (CU2tex)
   Copper [extracellular space] <-> Copper [periplasm]
   Genes: contig00010_101

21. Copper (Cu+1) transport via diffusion (extracellular to periplasm) (CUtex)
   Cu+ [extracellular space] <-> Cu+ [periplasm]
   Genes: contig00010_101

22. L-cysteine transport via diffusion (extracellular to periplasm) (CYStex)
   L-Cysteine [extracellular space] <-> L-Cysteine [periplasm]

23. Decanoate transport via diffusion (extracellular to periplasm) (DCAtex)
   Decanoate (n-C10:0) [extracellular space] <-> Decanoate (n-C10:0) [periplasm]

24. D-serine transport via diffusion (extracellular to periplasm) (DSERtex)
   D-Serine [extracellular space] <-> D-Serine [periplasm]

25. Ethanol transport via diffusion (extracellular to periplasm) (ETOHtex)
   Ethanol [extracellular space] <-> Ethanol [periplasm]
   Genes: contig00010_101

26. Iron (II) transport via diffusion (extracellular to periplasm) (FE2tex)
   Fe2+ [extracellular space] <-> Fe2+ [periplasm]
   Genes: contig00010_101

27. Iron (III) transport via diffusion (extracellular to periplasm) (FE3tex)
   Iron (Fe3+) [extracellular space] <-> Iron (Fe3+) [periplasm]
   Genes: contig00010_101

28. Formamide transport via diffusion extracellular to periplasm (FOAMtex)
   Formamide [extracellular space] <-> Formamide [periplasm]

29. Formate transport via diffusion (extracellular to periplasm) (FORtex)
   Formate [extracellular space] <-> Formate [periplasm]
   Genes: contig00010_101

30. D-gluconate transport via diffusion (extracellular to periplasm) (GLCNtex)
   D-Gluconate [extracellular space] <-> D-Gluconate [periplasm]

31. L-glutamate transport via diffusion (extracellular to periplasm) (GLUtex)
   L-Glutamate [extracellular space] <-> L-Glutamate [periplasm]

32. Glycine betaine transport via diffusion (extracellular to periplasm) (GLYBtex)
   Glycine betaine [extracellular space] <-> Glycine betaine [periplasm]

33. Glycerol transport via diffusion (extracellular to periplasm) (GLYCtex)
   Glycerol [extracellular space] <-> Glycerol [periplasm]
   Genes: contig00010_101

34. Guanosine transport via diffusion (extracellular to periplasm) (GSNtex)
   Guanosine [extracellular space] <-> Guanosine [periplasm]

35. H2O transport via diffusion (extracellular to periplasm) (H2Otex)
   H2O [extracellular space] <-> H2O [periplasm]
   Genes: contig00010_101 (can also be spontaneous)

36. Hydrogen transport via diffusion (extracellular to periplasm) (H2tex)
   Hydrogen [extracellular space] <-> Hydrogen [periplasm]
   Genes: contig00010_101

37. Hexanoate transport via diffusion (extracellular to periplasm) (HXAtex)
   Hexanoate (n-C6:0) [extracellular space] <-> Hexanoate (n-C6:0) [periplasm]

38. Hypoxanthine transport via diffusion (extracellular to periplasm) (HYXNtex)
   Hypoxanthine [extracellular space] <-> Hypoxanthine [periplasm]
   Genes: contig00010_101

39. Proton transport via diffusion (extracellular to periplasm) (Htex)
   H+ [extracellular space] <-> H+ [periplasm]
   Genes: contig00010_101

40. L-isoleucine transport via diffusion (extracellular to periplasm) (ILEtex)
   L-Isoleucine [extracellular space] <-> L-Isoleucine [periplasm]
   Genes: contig00010_101

41. Potassium transport via diffusion (extracellular to periplasm) (Ktex)
   Potassium [extracellular space] <-> Potassium [periplasm]
   Genes: contig00010_101

42. L-alanyl-L-glutamate transport via diffusion (extracellular to periplasm) (LALALGLUtex)
   L-alanine-L-glutamate [extracellular space] <-> L-alanine-L-glutamate [periplasm]

43. L-leucine transport via diffusion (extracellular to periplasm) (LEUtex)
   L-Leucine [extracellular space] <-> L-Leucine [periplasm]
   Genes: contig00010_101

44. L-lysine transport via diffusion (extracellular to periplasm) (LYStex)
   L-Lysine [extracellular space] <-> L-Lysine [periplasm]
   Genes: contig00010_101

45. Melibiose transport via diffusion (extracellular to periplasm) (MELIBtex)
   Melibiose [extracellular space] <-> Melibiose [periplasm]

46. Methanol transport via diffusion (extracellular to periplasm) (MEOHtex)
   Methanol [extracellular space] <-> Methanol [periplasm]
   Genes: contig00010_101 (can also be spontaneous)

47. L-methionine transport via diffusion (extracellular to periplasm) (METtex)
   L-Methionine [extracellular space] <-> L-Methionine [periplasm]

48. Magnesium (Mg+2) transport via diffusion (extracellular to periplasm) (MG2tex)
   Magnesium [extracellular space] <-> Magnesium [periplasm]
   Genes: contig00010_101

49. Manganese (Mn+2) transport via diffusion (extracellular to periplasm) (MNtex)
   Manganese [extracellular space] <-> Manganese [periplasm]
   Genes: contig00010_101

50. Sodium transport via diffusion (extracellular to periplasm) (NAtex)
   Sodium [extracellular space] <-> Sodium [periplasm]
   Genes: contig00010_101

51. Ammonia transport via diffusion (extracellular to periplasm) (NH4tex)
   Ammonium [extracellular space] <-> Ammonium [periplasm]
   Genes: contig00010_101 (can also be spontaneous)

52. Nickel transport via diffusion (extracellular to periplasm) (NI2tex)
   Nickel [extracellular space] <-> Nickel [periplasm]
   Genes: contig00010_101

53. Nitrite transport via diffusion (extracellular to periplasm) (NO2tex)
   Nitrite [extracellular space] <-> Nitrite [periplasm]
   Genes: contig00010_101

54. Nitrate transport via diffusion (extracellular to periplasm) (NO3tex)
   Nitrate [extracellular space] <-> Nitrate [periplasm]
   Genes: contig00010_101

55. Oxygen transport via diffusion (extracellular to periplasm) (O2tex)
   O2 [extracellular space] <-> O2 [periplasm]
   Genes: none (spontaneous)

56. Octanoate transport via diffusion (extracellular to periplasm) (OCTAtex)
   Octanoate (n-C8:0) [extracellular space] <-> Octanoate (n-C8:0) [periplasm]

57. Ornithine transport via diffusion (extracellular to periplasm) (ORNtex)
   Ornithine [extracellular space] <-> Ornithine [periplasm]

58. Phosphate transport via diffusion (extracellular to periplasm) (PItex)
   Phosphate [extracellular space] <-> Phosphate [periplasm]
   Genes: contig00010_101

59. Propionate transport via diffusion (PPAtex)
   Propionate (n-C3:0) [extracellular space] <-> Propionate (n-C3:0) [periplasm]
   Genes: contig00010_101

60. L-Prolinylglycine transport via diffusion (extracellular to periplasm) (PROGLYtex)
   L-Prolinylglycine [extracellular space] <-> L-Prolinylglycine [periplasm]

61. Putrescine transport via diffusion (extracellular to periplasm) (PTRCtex)
   Putrescine [extracellular space] <-> Putrescine [periplasm]

62. Pyruvate transport via diffusion (extracellular to periplasm) (PYRtex)
   Pyruvate [extracellular space] <-> Pyruvate [periplasm]
   Genes: contig00010_101

63. Ribose transport via diffusion (extracellular to periplasm) (RIBtex)
   D-Ribose [extracellular space] <-> D-Ribose [periplasm]

64. L-serine transport via diffusion (extracellular to periplasm) (SERtex)
   L-Serine [extracellular space] <-> L-Serine [periplasm]

65. Shikimate transport via diffusion (extracellular to periplasm) (SKMtex)
   Shikimate [extracellular space] <-> Shikimate [periplasm]

66. Sulfite transport via diffusion (extracellular to periplasm) (SO3tex)
   Sulfite [extracellular space] <-> Sulfite [periplasm]
   Genes: contig00010_101

67. Sulfate transport via diffusion (extracellular to periplasm) (SO4tex)
   Sulfate [extracellular space] <-> Sulfate [periplasm]
   Genes: contig00010_101

68. Taurine transport via diffusion (extracellular to periplasm) (TAURtex)
   Taurine [extracellular space] <-> Taurine [periplasm]
   Genes: contig00010_101

69. Thymidine transport via diffusion (extracellular to periplasm) (THMDtex)
   Thymidine [extracellular space] <-> Thymidine [periplasm]

70. L-threonine transport via diffusion (extracellular to periplasm) (THRtex)
   L-Threonine [extracellular space] <-> L-Threonine [periplasm]

71. Thiosulfate transport via diffusion (extracellular to periplasm) (TSULtex)
   Thiosulfate [extracellular space] <-> Thiosulfate [periplasm]
   Genes: contig00010_101

72. L-valine transport via diffusion (extracellular to periplasm) (VALtex)
   L-Valine [extracellular space] <-> L-Valine [periplasm]
   Genes: contig00010_101

73. Zinc (Zn+2) transport via diffusion (extracellular to periplasm) (Zn2tex)
   Zinc [extracellular space] <-> Zinc [periplasm]
   Genes: contig00010_101